salinosporamide A biosynthesis in an organism or community that the file does not name
Subsystem of Caccovivens_sp944383685_corn_gapFilled_adapted (ParkinsonLab/Chicken_microbiome), a genome-scale metabolic model of an organism or community that the file does not name. It holds 11 reactions and 1 gene.

reaction | equation | compartment | EC | gene rule | PMID
Adenosine:phosphate alpha-D-ribosyltransferase | Phosphate + Adenosine <=> Adenine + Ribose 1-phosphate | cytosol | 2.4.2.1 | k141_104_3260_3916 | -
Deoxyadenosine:orthophosphate ribosyltransferase | Phosphate + Deoxyadenosine <=> Adenine + deoxyribose-1-phosphate | cytosol | 2.4.2.1 | k141_104_3260_3916 | -
Deoxyguanosine:orthophosphate ribosyltransferase | Phosphate + Deoxyguanosine <=> Guanine + deoxyribose-1-phosphate | cytosol | 2.4.2.1 | k141_104_3260_3916 | -
guanosine:phosphate alpha-D-ribosyltransferase | Phosphate + Guanosine <=> Ribose 1-phosphate + Guanine | cytosol | 2.4.2.1 | k141_104_3260_3916 | -
inosine:phosphate alpha-D-ribosyltransferase | Phosphate + Inosine <=> Ribose 1-phosphate + HYXN | cytosol | 2.4.2.1 | k141_104_3260_3916 | -
Deoxyinosine:orthophosphate ribosyltransferase | Phosphate + Deoxyinosine <=> HYXN + deoxyribose-1-phosphate | cytosol | 2.4.2.1 | k141_104_3260_3916 | -
deoxyuridine:orthophosphate 2-deoxy-D-ribosyltransferase | Phosphate + Deoxyuridine <=> Uracil + deoxyribose-1-phosphate | cytosol | 2.4.2.1 | k141_104_3260_3916 | -
purine-nucleoside:phosphate ribosyltransferase | Phosphate + Nebularine <=> Ribose 1-phosphate + Purine | cytosol | 2.4.2.1 | k141_104_3260_3916 | -
N-Ribosylnicotinamide:orthophosphate ribosyltransferase | Phosphate + N-Ribosylnicotinamide => H+ + Ribose 1-phosphate + Nicotinamide | cytosol | 2.4.2.1 | k141_104_3260_3916 | -
Nicotinate D-ribonucleoside:orthophosphate ribosyltransferase | Phosphate + Nicotinate D-ribonucleoside => H+ + Ribose 1-phosphate + Niacin | cytosol | 2.4.2.1 | k141_104_3260_3916 | -
Xanthosine:orthophosphate ribosyltransferase | Phosphate + Xanthosine => Ribose 1-phosphate + XAN | cytosol | 2.4.2.1 | k141_104_3260_3916 | -